AGORA2 Escherichia coli KTE94: Ubiquinone and other terpenoid-quinone biosynthesis
Organism: Escherichia coli KTE94
28 reactions and 17 genes.

1. oxidoreductase, EC 1.14.13.-
   2-Octaprenyl-3-methyl-6-methoxy-1,4-benzoquinone + Nicotinamide adenine dinucleotide phosphate - reduced + O2 → Water + Nicotinamide adenine dinucleotide phosphate + 2-Octaprenyl-3-methyl-5-hydroxy-6-methoxy-1,4-benzoquinone  (cytosol)
   Genes: 1169368.3.809_16.peg

2. 3-demethylubiquinone-9 3-o-methyltransferase, EC 2.1.1.64
   S-Adenosyl-L-methionine + 2-Octaprenyl-3-methyl-5-hydroxy-6-methoxy-1,4-benzoquinone ⇌ S-Adenosyl-L-homocysteine + Ubiquinone-8  (cytosol)
   Genes: 1169368.3.2478_11.peg or 1169368.3.2478_11.peg

3. S-adenosylmethione,2-demthylmenaquinone methyltransferase (menaquinone 7)
   S-Adenosyl-L-homocysteine + Menaquinol 7 + Nicotinamide adenine dinucleotide phosphate → 2-Demethylmenaquinone 7 + S-Adenosyl-L-methionine + Nicotinamide adenine dinucleotide phosphate - reduced  (cytosol)

4. 1,4-dihydroxy-2-naphthoate polyprenyltransferase, EC 2.5.1.74
   2-Demethylmenaquinone 7 + Carbon dioxide + Nicotinamide adenine dinucleotide - reduced + Diphosphate → 1,4-Dihydroxy-2-naphthoate + all-trans-Heptaprenyl diphosphate + Nicotinamide adenine dinucleotide  (cytosol)

5. 1,4-dihydroxy-2-naphthoate octaprenyltransferase
   1,4-Dihydroxy-2-naphthoate + all-trans-Octaprenyl diphosphate → 2-Demethylmenaquinone 8 + Carbon dioxide + proton + Diphosphate  (cytosol)
   Genes: 1169368.3.4379.peg

6. S-adenosylmethione:2-demthylmenaquinone methyltransferase (menaquinone 8)
   2-Demethylmenaquinone 8 + S-Adenosyl-L-methionine ⇌ S-Adenosyl-L-homocysteine + proton + Menaquinone 8  (cytosol)
   Genes: 1169368.3.4285.peg

7. 1,4-dihydroxy-2-naphthoate octaprenyltransferase, EC 2.5.1.74
   1,4-Dihydroxy-2-naphthoate + proton + all-trans-Octaprenyl diphosphate → 2-Demethylmenaquinol 8 + Carbon dioxide + Diphosphate  (cytosol)

8. S-adenosylmethione:2-demthylmenaquinole methyltransferase (menaquinone 8), EC 2.1.1.163
   2-Demethylmenaquinol 8 + S-Adenosyl-L-methionine → S-Adenosyl-L-homocysteine + proton + Menaquinol 8  (cytosol)

9. 3-Dimethylubiquinonol 3-methyltransferase, EC 2.1.1.64
   2-Octaprenyl-3-methyl-5-hydroxy-6-methoxy-1,4-benzoquinol + S-Adenosyl-L-methionine → S-Adenosyl-L-homocysteine + proton + Ubiquinol-8  (cytosol)

10. 2-octaprenyl-6-hydroxyphenol methylase, EC 2.1.1.222, 2.1.1.64
   2-Octaprenyl-6-hydroxyphenol + S-Adenosyl-L-methionine → 2-Octaprenyl-6-methoxyphenol + S-Adenosyl-L-homocysteine + proton  (cytosol)
   Genes: 1169368.3.2478_11.peg or 1169368.3.2478_11.peg

11. 2-octaprenyl-6-methoxyphenol hydroxylase, EC 1.14.13.-
   2-Octaprenyl-6-methoxyphenol + O2 → 2-Octaprenyl-6-methoxy-1,4-benzoquinone + Water  (cytosol)
   Genes: 1169368.3.3234.peg

12. 2-octaprenyl-6-methoxyphenol hydroxylase (anaerobic), EC 1.14.13.-
   2-Octaprenyl-6-methoxyphenol + 2 ATP + 3 Water + Nicotinamide adenine dinucleotide → 2-Octaprenyl-6-methoxy-1,4-benzoquinol + 2 ADP + 3 proton + Nicotinamide adenine dinucleotide - reduced + 2 hydrogenphosphate  (cytosol)

13. 2-Octaprenyl-6-methoxy-benzoquinol methylase, EC 2.1.1.201
   2-Octaprenyl-6-methoxy-1,4-benzoquinol + S-Adenosyl-L-methionine → 2-Octaprenyl-3-methyl-6-methoxy- 1,4-benzoquinol + S-Adenosyl-L-homocysteine + proton  (cytosol)

14. 2-Octaprenyl-3-methyl-6-methoxy-1,4-benzoquinol hydroxylase (anaerobic), EC 1.14.13.-
   2-Octaprenyl-3-methyl-6-methoxy- 1,4-benzoquinol + 2 ATP + 3 Water + Nicotinamide adenine dinucleotide → 2-Octaprenyl-3-methyl-5-hydroxy-6-methoxy-1,4-benzoquinol + 2 ADP + 3 proton + Nicotinamide adenine dinucleotide - reduced + 2 hydrogenphosphate  (cytosol)

15. Chorismate pyruvate lyase, EC 4.1.3.40
   chorismate → 4-hydroxybenzoate + Pyruvate  (cytosol)
   Genes: 1169368.3.4496_1.peg

16. Hydroxybenzoate octaprenyltransferase, EC 2.5.1.39
   4-hydroxybenzoate + all-trans-Octaprenyl diphosphate → 3-Octaprenyl-4-hydroxybenzoate + Diphosphate  (cytosol)
   Genes: 1169368.3.4497_4.peg

17. Octaprenyl-hydroxybenzoate decarboxylase, EC 4.1.1.-
   3-Octaprenyl-4-hydroxybenzoate + proton → 2-Octaprenylphenol + Carbon dioxide  (cytosol)
   Genes: 1169368.3.4293_6.peg

18. R04987, EC 1.14.13.-
   2-Octaprenylphenol + proton + Nicotinamide adenine dinucleotide phosphate - reduced + O2 → 2-Octaprenyl-6-hydroxyphenol + Water + Nicotinamide adenine dinucleotide phosphate  (cytosol)
   Genes: 1169368.3.3233.peg

19. 2-Octaprenylphenol hydroxylase (anaerobic)
   2-Octaprenylphenol + 2 ATP + 3 Water + Nicotinamide adenine dinucleotide → 2-Octaprenyl-6-hydroxyphenol + 2 ADP + 3 proton + Nicotinamide adenine dinucleotide - reduced + 2 hydrogenphosphate  (cytosol)

20. 2 succinyl 6 hydroxy 2 4 cyclohexadiene 1 carboxylate synthase, EC 4.2.99.20, 2.2.1.9
   2-Oxoglutarate + proton + Isochorismate ⇌ 2-Succinyl-6-hydroxy-2,4-cyclohexadiene-1-carboxylate + Carbon dioxide + Pyruvate  (cytosol)

21. O-succinylbenzoate-CoA synthase, EC 4.2.1.-
   2-Succinyl-6-hydroxy-2,4-cyclohexadiene-1-carboxylate → Water + o-Succinylbenzoate  (cytosol)
   Genes: 1169368.3.2510.peg

22. o-succinylbenzoate-CoA ligase, EC 6.2.1.26
   ATP + Coenzyme A + o-Succinylbenzoate → AMP + Diphosphate + O-Succinylbenzoyl-CoA  (cytosol)
   Genes: 1169368.3.2509.peg

23. 1,4-dihydroxy-2-naphthoyl-CoA synthase
   proton + O-Succinylbenzoyl-CoA → 1,4-Dihydroxy-2-naphthoyl-CoA + Water  (cytosol)
   Genes: WGW_RS11910

24. 1,4-dihydroxy-2-naphthoyl-CoA hydrolase
   1,4-Dihydroxy-2-naphthoyl-CoA + Water → Coenzyme A + 1,4-Dihydroxy-2-naphthoate + proton  (cytosol)
   Genes: 1169368.3.1849.peg

25. naphthoate synthase, EC 4.1.3.36
   O-Succinylbenzoyl-CoA → Coenzyme A + 1,4-Dihydroxy-2-naphthoate  (cytosol)
   Genes: 1169368.3.2511.peg

26. isochorismate synthase, EC 5.4.99.6
   chorismate ⇌ Isochorismate  (cytosol)
   Genes: 1169368.3.2514.peg

27. 2-succinyl-5-enolpyruvyl-6-hydroxy-3-cyclohexene-1-carboxylic-acid synthase, EC 2.2.1.9
   2-Oxoglutarate + proton + Isochorismate → 2-Succinyl-5-enolpyruvyl-6-hydroxy-3-cyclohexene-1-carboxylate + Carbon dioxide  (cytosol)
   Genes: 1169368.3.2513.peg

28. 2-succinyl-6-hydroxy-2,4-cyclohexadiene-1-carboxylate synthase, EC 4.2.99.20
   2-Succinyl-5-enolpyruvyl-6-hydroxy-3-cyclohexene-1-carboxylate → 2-Succinyl-6-hydroxy-2,4-cyclohexadiene-1-carboxylate + Pyruvate  (cytosol)
   Genes: 1169368.3.2512.peg

Genes: 1169368.3.809_16.peg, 1169368.3.3234.peg, 1169368.3.4285.peg, 1169368.3.4496_1.peg, 1169368.3.4379.peg, WGW_RS11910, 1169368.3.2478_11.peg, 1169368.3.4497_4.peg, 1169368.3.2514.peg, 1169368.3.1849.peg, 1169368.3.3233.peg, 1169368.3.2511.peg, 1169368.3.4293_6.peg, 1169368.3.2513.peg, 1169368.3.2512.peg, 1169368.3.2509.peg, 1169368.3.2510.peg